One subsystem of SRR9206431.asm1 (Gibbons-Lab/2021_microbiome_course_data), a genome-scale metabolic model of an organism or community that the file does not name: 7 reactions and 2 genes.
The model file names no subsystems; reactions are grouped by the subsystem or pathway that their identifiers have in BiGG, VMH, KEGG or MetaCyc, so a group may be only a fragment of its pathway.

- 4 Oxopentanoate + ATP + CoA -> 4 Oxopentanoyl CoA + AMP + Diphosphate in the cytosol. Levulinate CoA ligase, encoded by k141_14_13.
- 4 Oxopentanoyl CoA + H+ + NADH -> 4 Hydroxypentanoyl CoA + NAD+ in the cytosol. 4 Oxopentanoyl CoA 4 dehydrogenase (NAD), encoded by k141_13_54.
- 4 Hydroxypentanoyl CoA + ATP -> 4 Phosphooxypentanoyl CoA + ADP + H+ in the cytosol. 4 Hydroxypentanoyl CoA kinase, no gene assigned.
- 4 Phosphooxypentanoyl CoA -> 3 Pentenoyl CoA + Phosphate in the cytosol. 4 (Phosphooxy pentanoyl CoA mutase, no gene assigned.
- 3 Pentenoyl CoA <-> 2 Pentenoyl CoA in the cytosol. 4 (Phosphooxy pentanoyl CoA mutase, no gene assigned.
- 2 Pentenoyl CoA + H2O -> 3-Hydroxypentoyl-CoA in the cytosol. 4 (Phosphooxy pentanoyl CoA mutase, no gene assigned.
- 4 Oxopentanoyl CoA + H+ + NADPH -> 4 Hydroxypentanoyl CoA + NADP+ in the cytosol. 4 Oxopentanoyl CoA 4 dehydrogenase (NADP), encoded by k141_13_54.

Subsystem: Alternate Carbon, Levulinate Metabolism